Pentose phosphate pathway in Latilactobacillus sakei
Subsystem of Lactobacillus sakei strain FAM18311 (Tjmoutinho/Lactobacillus), a genome-scale metabolic model of Latilactobacillus sakei. It holds 13 reactions and 13 genes.
The model file names no subsystems; reactions are grouped by the subsystem or pathway that their identifiers have in BiGG, VMH, KEGG or MetaCyc, so a group may be only a fragment of its pathway.

reaction | equation | compartment | EC | gene rule | PMID
ATP:D-ribose 5-phosphotransferase | ATP + D-Ribose <=> ADP + H+ + ribose-5-phosphate | cytosol | 2.7.1.15 | 1599__SBML_DOT8SBML_DOT__peg_._201 | -
ATP:D-ribose-5-phosphate diphosphotransferase | ATP + ribose-5-phosphate <=> AMP + H+ + PRPP | cytosol | 2.7.6.1 | 1599__SBML_DOT8SBML_DOT__peg_._1726 | -
D-Ribose 1,5-phosphomutase | Ribose 1-phosphate <=> ribose-5-phosphate | cytosol | 5.4.2.2, 5.4.2.7 | 1599__SBML_DOT8SBML_DOT__peg_._786 | -
ATP:2-dehydro-3-deoxy-D-gluconate 6-phosphotransferase | ATP + 2-keto-3-deoxygluconate <=> ADP + H+ + 2-Keto-3-deoxy-6-phosphogluconate | cytosol | 2.7.1.178, 2.7.1.45 | 1599__SBML_DOT8SBML_DOT__peg_._59 or 1599__SBML_DOT8SBML_DOT__peg_._972 | -
2-Deoxy-D-ribose 1-phosphate 1,5-phosphomutase | deoxyribose-1-phosphate <=> deoxyribose-5-phosphate | cytosol | 5.4.2.7 | 1599__SBML_DOT8SBML_DOT__peg_._786 | -
2-deoxy-D-ribose-5-phosphate acetaldehyde-lyase (D-glyceraldehyde-3-phosphate-forming) | deoxyribose-5-phosphate <=> Acetaldehyde + Glyceraldehyde3-phosphate | cytosol | 4.1.2.4 | 1599__SBML_DOT8SBML_DOT__peg_._785 | -
Deoxyribokinase | ADP + H+ + deoxyribose-5-phosphate <=> ATP + Thyminose | cytosol | 2.7.1.15 | 1599__SBML_DOT8SBML_DOT__peg_._201 | -
ATP:D-Gluconate 6-phosphotransferase | ATP + GLCN <=> ADP + H+ + 6-Phospho-D-gluconate | cytosol | 2.7.1.12 | 1599__SBML_DOT8SBML_DOT__peg_._299 or 1599__SBML_DOT8SBML_DOT__peg_._299 | -
6-Phospho-D-gluconate:NADP+ 2-oxidoreductase (decarboxylating) | NADP + 6-Phospho-D-gluconate => NADPH + CO2 + D-Ribulose5-phosphate | cytosol | 1.1.1.351, 1.1.1.44 | 1599__SBML_DOT8SBML_DOT__peg_._1454 or 1599__SBML_DOT8SBML_DOT__peg_._298 | -
D-Ribulose-5-phosphate 3-epimerase | D-Ribulose5-phosphate <=> D-Xylulose5-phosphate | cytosol | 5.1.3.1 | 1599__SBML_DOT8SBML_DOT__peg_._684 | -
D-Xylulose 5-phosphate D-glyceraldehyde-3-phosphate-lyase (adding phosphate; acetyl-phosphate-forming) | Phosphate + D-Xylulose5-phosphate => H2O + Glyceraldehyde3-phosphate + Acetylphosphate | cytosol | 4.1.2.22, 4.1.2.9 | 1599__SBML_DOT8SBML_DOT__peg_._290 | -
beta-D-Glucose-6-phosphate:NADP+ 1-oxoreductase | NADP + beta-D-Glucose 6-phosphate <=> NADPH + H+ + 6-phospho-D-glucono-1-5-lactone | cytosol | 1.1.1.49 | 1599__SBML_DOT8SBML_DOT__peg_._380 | -
6-Phospho-D-glucono-1,5-lactone lactonohydrolase | H2O + 6-phospho-D-glucono-1-5-lactone => H+ + 6-Phospho-D-gluconate | cytosol | 3.1.1.31 | 1599__SBML_DOT8SBML_DOT__peg_._472 | -

Genes: 1599__SBML_DOT8SBML_DOT__peg_._201, 1599__SBML_DOT8SBML_DOT__peg_._59, 1599__SBML_DOT8SBML_DOT__peg_._972, 1599__SBML_DOT8SBML_DOT__peg_._684, 1599__SBML_DOT8SBML_DOT__peg_._472, 1599__SBML_DOT8SBML_DOT__peg_._786, 1599__SBML_DOT8SBML_DOT__peg_._785, 1599__SBML_DOT8SBML_DOT__peg_._1726, 1599__SBML_DOT8SBML_DOT__peg_._1454, 1599__SBML_DOT8SBML_DOT__peg_._298, 1599__SBML_DOT8SBML_DOT__peg_._290, 1599__SBML_DOT8SBML_DOT__peg_._299, 1599__SBML_DOT8SBML_DOT__peg_._380